beta-Alanine metabolism in Leadbetterella byssophila DSM 17132
Subsystem of KBase model GCF_000166395.1, a genome-scale metabolic model of Leadbetterella byssophila DSM 17132. It holds 5 reactions and 7 genes.
The model file names no subsystems; reactions are grouped by the subsystem or pathway that their identifiers have in BiGG, VMH, KEGG or MetaCyc, so a group may be only a fragment of its pathway.

reaction | equation | compartment | EC | gene rule | PMID
3-Oxopropanoate:NAD+ oxidoreductase (decarboxylating, CoA-acetylating) | NAD + CoA + 3-Oxopropanoate ⇌ NADH + CO2 + Acetyl-CoA | cytosol | 1.2.1.18, 1.2.1.27 | LBYS_RS00095 | -
3-Hydroxypropionyl-CoA hydro-lyase | 3-Hydroxypropanoyl-CoA ⇌ H2O + Acrylyl-CoA | cytosol | 4.2.1.116, 4.2.1.17 | LBYS_RS14855 and LBYS_RS08230 | -
L-aspartate 1-carboxy-lyase (beta-alanine-forming) | L-Aspartate + H+ → CO2 + beta-Alanine | cytosol | 4.1.1.11, 4.1.1.15 | LBYS_RS05835 | -
3-aminopropanal:NAD+ oxidoreductase | NADH + 2 H+ + beta-Alanine ⇌ H2O + NAD + 3-Aminopropanal | cytosol | 1.2.1.-, 1.2.1.19, 1.2.1.3 | LBYS_RS01065 and LBYS_RS14455 | -
(R)-Pantoate:beta-alanine ligase (AMP-forming) | ATP + beta-Alanine + Pantoate → PPi + AMP + 2 H+ + PAN | cytosol | 6.3.2.1 | LBYS_RS15955 | -